PHAs Metabolism in an organism or community that the file does not name
Subsystem of 978 (emmaatlls/git_repository_emma), a genome-scale metabolic model of an organism or community that the file does not name. It holds 76 reactions and 3 genes.
The model file names no subsystems; reactions are grouped by the subsystem or pathway that their identifiers have in BiGG, VMH, KEGG or MetaCyc, so a group may be only a fragment of its pathway.

1. 3 hydroxyacyl Coa dehydratase   3R  3 hydroxyhexanoyl CoA
   (R)-Hydroxyhexanoyl-CoA ⇌ H2O + Trans-Hex-2-enoyl-CoA  (cytosol)
   Genes: JMOCGI_01492 or JMOCGI_03493

2. 3 hydroxyacyl Coa dehydratase   3R  3 hydroxy  5Z  tetradecenyl CoA
   3 hydroxy 5Z tetradecenyl CoA ⇌ H2O + Trans cis tetradeca 2 5 dienoyl CoA  (cytosol)
   Genes: JMOCGI_01492

3. 3 hydroxyacyl Coa dehydratase   3R  3 hydroxyoctanoyl CoA
   (R)-Hydroxyoctanoyl-CoA ⇌ H2O + Trans-Oct-2-enoyl-CoA  (cytosol)
   Genes: JMOCGI_01492 or JMOCGI_03493

4. 3 hydroxyacyl Coa dehydratase   3R  3 hydroxydecanoyl CoA
   (R)-Hydroxydecanoyl-CoA ⇌ Trans-Dec-2-enoyl-CoA + H2O  (cytosol)
   Genes: JMOCGI_01492

5. 3 hydroxyacyl Coa dehydratase   3R  3 hydroxydodecanoyl CoA
   (R)-3-Hydroxydodecanoyl-CoA ⇌ Trans-Dodec-2-enoyl-CoA + H2O  (cytosol)
   Genes: JMOCGI_01492

6. 3 hydroxyacyl Coa dehydratase   3R  3 hydroxyhexadecanoyl CoA
   3 Hydroxyhexadecanoyl CoA ⇌ H2O + Trans-Hexadec-2-enoyl-CoA  (cytosol)
   Genes: JMOCGI_01492

7. 3 hydroxyacyl Coa dehydratase   3R  3 hydroxypentanoyl CoA
   3 Hydroxpypentoyl CoA ⇌ H2O + Pent-2-enoyl-CoA  (cytosol)
   Genes: JMOCGI_01492 or JMOCGI_03493

8. R hydroxy acyl CoA thioesterase  C100
   (R)-Hydroxydecanoyl-CoA + H2O → 3 hydroxydecanoic acid + Coenzyme A + H+  (cytosol)
   Genes: JMOCGI_01927

9. R hydroxy acyl CoA thioesterase  C120
   (R)-3-Hydroxydodecanoyl-CoA + H2O → 3 Hydroxydodecanoic acid + Coenzyme A + H+  (cytosol)
   Genes: JMOCGI_01927

10. R hydroxy acyl CoA thioesterase  C141
   3 hydroxy 5Z tetradecenyl CoA + H2O → 3 hydroxy 5Z tetradecenic acid + Coenzyme A + H+  (cytosol)
   Genes: JMOCGI_01927

11. R hydroxy acyl CoA thioesterase  C160
   3 Hydroxyhexadecanoyl CoA + H2O → 3 Hydroxyhexadecanoic acid + Coenzyme A + H+  (cytosol)
   Genes: JMOCGI_01927

12. R hydroxy acyl CoA thioesterase  C50
   3 Hydroxpypentoyl CoA + H2O → 3 Hydroxypentanoic acid + Coenzyme A + H+  (cytosol)
   Genes: JMOCGI_01927

13. R hydroxy acyl CoA thioesterase  C60
   (R)-Hydroxyhexanoyl-CoA + H2O → 3 hydroxyhexanoic acid + Coenzyme A + H+  (cytosol)
   Genes: JMOCGI_01927

14. R hydroxy acyl CoA thioesterase  C80
   (R)-Hydroxyoctanoyl-CoA + H2O → 3 hydroxyoctanoic acid + Coenzyme A + H+  (cytosol)
   Genes: JMOCGI_01927

15. 3R  3 Hydroxyacyl CoANADP oxidoreductase
   3 oxo 4Z decenoyl CoA + H+ + Nicotinamide adenine dinucleotide phosphate - reduced ⇌ 3 Hydroxy 4Z decenoyl CoA + Nicotinamide adenine dinucleotide phosphate  (cytosol)

16. 3 hydroxyacyl Coa dehydratase   R  3 hydroxy  4Z  decenyl CoA
   3 Hydroxy 4Z decenoyl CoA ⇌ 2 trans 4 cis decadienoyl CoA + H2O  (cytosol)
   Genes: JMOCGI_01492

17. R hydroxy phenyl acyl CoA thioesterase  C101
   3 Hydroxy 4Z decenoyl CoA + H2O → 3 Hydroxy 4Z decenic acid + Coenzyme A + H+  (cytosol)
   Genes: JMOCGI_01927

18. R 3 Hydroxyacid Acyl CoA Synthetase  C101
   3 Hydroxy 4Z decenic acid + ATP + Coenzyme A → 3 Hydroxy 4Z decenoyl CoA + AMP + Diphosphate  (cytosol)

19. R  Hydroxyacyl CoANADP oxidoreductase
   3 oxo 6Z dodedecenyl CoA + H+ + Nicotinamide adenine dinucleotide phosphate - reduced ⇌ 3 hydroxy 6Z dodedecenyl CoA + Nicotinamide adenine dinucleotide phosphate  (cytosol)

20. 3 hydroxyacyl Coa dehydratase   R  3 hydroxy  6Z  dodedecenyl CoA
   3 hydroxy 6Z dodedecenyl CoA ⇌ Trans cis dodedec 2 6 dienoyl CoA + H2O  (cytosol)
   Genes: JMOCGI_01492

21. R hydroxy acyl CoA thioesterase  C121d6
   3 hydroxy 6Z dodedecenyl CoA + H2O → 3 Hydroxydodecanoic 6 en acid + Coenzyme A + H+  (cytosol)
   Genes: JMOCGI_01927

22. R  Hydroxyacyl CoANADP oxidoreductase
   3 oxo 7Z tetradecenyl CoA + H+ + Nicotinamide adenine dinucleotide phosphate - reduced ⇌ (R)-3-hydroxy-cis-myristol-7-eoyl-CoA + Nicotinamide adenine dinucleotide phosphate  (cytosol)

23. 3 hydroxyacyl Coa dehydratase   3R  3 hydroxy  7Z  tetradecenyl CoA
   (R)-3-hydroxy-cis-myristol-7-eoyl-CoA ⇌ H2O + Trans cis tetradeca 2 7 dienoyl CoA  (cytosol)
   Genes: JMOCGI_01492

24. R hydroxy acyl CoA thioesterase  C141
   (R)-3-hydroxy-cis-myristol-7-eoyl-CoA + H2O → 3 hydroxy cis myristol 7 en + Coenzyme A + H+  (cytosol)
   Genes: JMOCGI_01927

25. 3R  3 Hydroxyacyl CoANADP oxidoreductase
   3 oxoheptanoyl CoA + H+ + Nicotinamide adenine dinucleotide phosphate - reduced ⇌ 3 Hydroxyheptanoyl CoA + Nicotinamide adenine dinucleotide phosphate  (cytosol)

26. 3 hydroxyacyl Coa dehydratase   3R  3 hydroxyheptanoyl CoA
   3 Hydroxyheptanoyl CoA ⇌ H2O + Hep 2 enoyl CoA  (cytosol)
   Genes: JMOCGI_01492 or JMOCGI_03493

27. R hydroxy acyl CoA thioesterase  C70
   3 Hydroxyheptanoyl CoA + H2O → 3 hydroxyheptanoic acid + Coenzyme A + H+  (cytosol)
   Genes: JMOCGI_01927

28. R 3 Hydroxyacid Acyl CoA Synthetase  C70
   3 hydroxyheptanoic acid + ATP + Coenzyme A → 3 Hydroxyheptanoyl CoA + AMP + Diphosphate  (cytosol)

29. 3R  3 Hydroxyacyl CoANADP oxidoreductase
   3 Oxononanoyl CoA + H+ + Nicotinamide adenine dinucleotide phosphate - reduced ⇌ 3 Hydroxynonanoyl CoA + Nicotinamide adenine dinucleotide phosphate  (cytosol)

30. 3 hydroxyacyl Coa dehydratase   3R  3 hydroxynonanoyl CoA
   3 Hydroxynonanoyl CoA ⇌ H2O + Nona 2 enoyl CoA  (cytosol)
   Genes: JMOCGI_01492 or JMOCGI_03493

31. R hydroxy acyl CoA thioesterase  C90
   3 Hydroxynonanoyl CoA + H2O → 3 hydroxynonanoic acid + Coenzyme A + H+  (cytosol)
   Genes: JMOCGI_01927

32. R 3 Hydroxyacid Acyl CoA Synthetase  C90
   3 hydroxynonanoic acid + ATP + Coenzyme A → 3 Hydroxynonanoyl CoA + AMP + Diphosphate  (cytosol)

33. R  Hydroxyacyl CoANADP oxidoreductase
   3 Oxophenyldecanoyl CoA + H+ + Nicotinamide adenine dinucleotide phosphate - reduced ⇌ 3 Hydroxyphenyldecanoyl CoA + Nicotinamide adenine dinucleotide phosphate  (cytosol)

34. 3 hydroxyacyl Coa dehydratase   3R  3 hydroxyphenyldecanoyl CoA
   3 Hydroxyphenyldecanoyl CoA ⇌ H2O + Phenyl deca 2 enoyl CoA  (cytosol)
   Genes: JMOCGI_01492

35. R hydroxy phenyl acyl CoA thioesterase  Phenyl C100
   3 Hydroxyphenyldecanoyl CoA + H2O → 3 Hydroxy 10 phenyldecanoic acid + Coenzyme A + H+  (cytosol)
   Genes: JMOCGI_01927

36. R 3 Hydroxyacid Acyl CoA Synthetase  Phenyl C100
   3 Hydroxy 10 phenyldecanoic acid + ATP + Coenzyme A → 3 Hydroxyphenyldecanoyl CoA + AMP + Diphosphate  (cytosol)

37. R  Hydroxyacyl CoANADP oxidoreductase
   3 Oxophenylbutanoyl CoA + H+ + Nicotinamide adenine dinucleotide phosphate - reduced ⇌ 3 Hydroxyphenylbutanoyl CoA + Nicotinamide adenine dinucleotide phosphate  (cytosol)

38. 3 hydroxyacyl Coa dehydratase   3R  3 hydroxyphenylbutanoyl CoA
   3 Hydroxyphenylbutanoyl CoA ⇌ H2O + 4 Phenyl but 2 enoyl CoA  (cytosol)
   Genes: JMOCGI_01492

39. R hydroxy phenyl acyl CoA thioesterase  Phenyl C40
   3 Hydroxyphenylbutanoyl CoA + H2O → 3 Hydroxyphenylbutanoic acid + Coenzyme A + H+  (cytosol)
   Genes: JMOCGI_01927

40. R 3 Hydroxyacid Acyl CoA Synthetase  Phenyl C40
   3 Hydroxyphenylbutanoic acid + ATP + Coenzyme A → 3 Hydroxyphenylbutanoyl CoA + AMP + Diphosphate  (cytosol)

41. R  Hydroxyacyl CoANADP oxidoreductase
   3 Oxophenylpentanoyl CoA + H+ + Nicotinamide adenine dinucleotide phosphate - reduced ⇌ 3 Hydroxyphenylpentanoyl CoA + Nicotinamide adenine dinucleotide phosphate  (cytosol)

42. 3 hydroxyacyl Coa dehydratase   3R  3 hydroxyphenylpentanoyl CoA
   3 Hydroxyphenylpentanoyl CoA ⇌ H2O + Phenyl pent 2 enoyl CoA  (cytosol)
   Genes: JMOCGI_01492 or JMOCGI_03493

43. R hydroxy phenyl acyl CoA thioesterase  Phenyl C50
   3 Hydroxyphenylpentanoyl CoA + H2O → 3 Hydroxy 5 phenylpentanoic acic + Coenzyme A + H+  (cytosol)
   Genes: JMOCGI_01927

44. R 3 Hydroxyacid Acyl CoA Synthetase  Phenyl C50
   3 Hydroxy 5 phenylpentanoic acic + ATP + Coenzyme A → 3 Hydroxyphenylpentanoyl CoA + AMP + Diphosphate  (cytosol)

45. R  Hydroxyacyl CoANADP oxidoreductase
   3 Oxophenylhexanoyl CoA + H+ + Nicotinamide adenine dinucleotide phosphate - reduced ⇌ 3 Hydroxyphenylhexanoyl CoA + Nicotinamide adenine dinucleotide phosphate  (cytosol)

46. 3 hydroxyacyl Coa dehydratase   3R  3 hydroxyphenylhexanoyl CoA
   3 Hydroxyphenylhexanoyl CoA ⇌ H2O + Phenyl hexa 2 enoyl CoA  (cytosol)
   Genes: JMOCGI_01492 or JMOCGI_03493

47. R hydroxy phenyl acyl CoA thioesterase  Phenyl C60
   3 Hydroxyphenylhexanoyl CoA + H2O → 3 Hydroxy 6 phenylhexanoic acid + Coenzyme A + H+  (cytosol)
   Genes: JMOCGI_01927

48. R 3 Hydroxyacid Acyl CoA Synthetase  Phenyl C60
   3 Hydroxy 6 phenylhexanoic acid + ATP + Coenzyme A → 3 Hydroxyphenylhexanoyl CoA + AMP + Diphosphate  (cytosol)

49. R  Hydroxyacyl CoANADP oxidoreductase
   3 Oxophenylheptanoyl CoA + H+ + Nicotinamide adenine dinucleotide phosphate - reduced ⇌ 3 Hydroxyphenylheptanoyl CoA + Nicotinamide adenine dinucleotide phosphate  (cytosol)

50. 3 hydroxyacyl Coa dehydratase   3R  3 hydroxyphenylheptanoyl CoA
   3 Hydroxyphenylheptanoyl CoA ⇌ H2O + Phenyl hepta 2 enoyl CoA  (cytosol)
   Genes: JMOCGI_01492 or JMOCGI_03493

51. R hydroxy phenyl acyl CoA thioesterase  Phenyl C70
   3 Hydroxyphenylheptanoyl CoA + H2O → 3 Hydroxy 7 phenylheptanoic acid + Coenzyme A + H+  (cytosol)
   Genes: JMOCGI_01927

52. R 3 Hydroxyacid Acyl CoA Synthetase  Phenyl C70
   3 Hydroxy 7 phenylheptanoic acid + ATP + Coenzyme A → 3 Hydroxyphenylheptanoyl CoA + AMP + Diphosphate  (cytosol)

53. R  Hydroxyacyl CoANADP oxidoreductase
   3 Oxophenyloctanoyl CoA + H+ + Nicotinamide adenine dinucleotide phosphate - reduced ⇌ 3 Hydroxyphenyloctanoyl CoA + Nicotinamide adenine dinucleotide phosphate  (cytosol)

54. 3 hydroxyacyl Coa dehydratase   3R  3 hydroxyphenyloctanoyl CoA
   3 Hydroxyphenyloctanoyl CoA ⇌ H2O + Phenyl octa 2 enoyl CoA  (cytosol)
   Genes: JMOCGI_01492 or JMOCGI_03493

55. R hydroxy phenyl acyl CoA thioesterase  Phenyl C80
   3 Hydroxyphenyloctanoyl CoA + H2O → 3 Hydroxy 8 phenyloctanoic acid + Coenzyme A + H+  (cytosol)
   Genes: JMOCGI_01927

56. R 3 Hydroxyacid Acyl CoA Synthetase  Phenyl C80
   3 Hydroxy 8 phenyloctanoic acid + ATP + Coenzyme A → 3 Hydroxyphenyloctanoyl CoA + AMP + Diphosphate  (cytosol)

57. R  Hydroxyacyl CoANADP oxidoreductase
   3 Oxophenylnonanoyl CoA + H+ + Nicotinamide adenine dinucleotide phosphate - reduced ⇌ 3 Hydroxyphenylnonanoyl CoA + Nicotinamide adenine dinucleotide phosphate  (cytosol)

58. 3 hydroxyacyl Coa dehydratase   3R  3 hydroxyphenylnonanoyl CoA
   3 Hydroxyphenylnonanoyl CoA ⇌ H2O + Phenyl nona 2 enoyl CoA  (cytosol)
   Genes: JMOCGI_01492 or JMOCGI_03493

59. R hydroxy phenyl acyl CoA thioesterase  Phenyl C90
   3 Hydroxyphenylnonanoyl CoA + H2O → 3 Hydroxy 9 phenylnonanoic acid + Coenzyme A + H+  (cytosol)
   Genes: JMOCGI_01927

60. R 3 Hydroxyacid Acyl CoA Synthetase  Phenyl C90
   3 Hydroxy 9 phenylnonanoic acid + ATP + Coenzyme A → 3 Hydroxyphenylnonanoyl CoA + AMP + Diphosphate  (cytosol)

61. R  Hydroxyacyl CoANADP oxidoreductase
   3 Oxo 6 acetylthiohexanoyl CoA + H+ + Nicotinamide adenine dinucleotide phosphate - reduced ⇌ 3 Hydroxy 6 acetylthiohexanoyl CoA + Nicotinamide adenine dinucleotide phosphate  (cytosol)

62. 3 hydroxyacyl Coa dehydratase   3R  3 hydroxy 6 acetylthiohexanoyl CoA
   3 Hydroxy 6 acetylthiohexanoyl CoA ⇌ 6 acetylthiohex 2 enoyl CoA + H2O  (cytosol)
   Genes: JMOCGI_01492 or JMOCGI_03493

63. R hydroxy acetylthio acyl CoA thioesterase  Acetylthio C60
   3 Hydroxy 6 acetylthiohexanoyl CoA + H2O → 3 Hydroxy 6acetylthiohexanoic acid + Coenzyme A + H+  (cytosol)
   Genes: JMOCGI_01927

64. R 3 Hydroxyacid Acyl CoA Synthetase  Acetylthio C60
   3 Hydroxy 6acetylthiohexanoic acid + ATP + Coenzyme A → 3 Hydroxy 6 acetylthiohexanoyl CoA + AMP + Diphosphate  (cytosol)

65. R 3 Hydroxyacid Acyl CoA Synthetase  C121
   3 Hydroxydodecanoic 5 en acid + ATP + Coenzyme A → (R)-Hydroxydodecanoyl-5-en-CoA + AMP + Diphosphate  (cytosol)

66. 3 hydroxyacyl Coa dehydratase   3R  3 hydroxy  5Z  dodedecenyl CoA
   (R)-Hydroxydodecanoyl-5-en-CoA ⇌ Trans cis dodedeca 2 5 dienoyl CoA + H2O  (cytosol)
   Genes: JMOCGI_01492

67. R hydroxy acyl CoA thioesterase  C121
   (R)-Hydroxydodecanoyl-5-en-CoA + H2O → 3 Hydroxydodecanoic 5 en acid + Coenzyme A + H+  (cytosol)
   Genes: JMOCGI_01927

68. R 3 Hydroxyacid Acyl CoA Synthetase  C140
   3 Hydroxytetradecanoic acid + ATP + Coenzyme A → (R)-3-hydroxytetradecanoyl-coa + AMP + Diphosphate  (cytosol)

69. 3 hydroxyacyl Coa dehydratase   3R  3 hydroxytetradecanoyl CoA
   (R)-3-hydroxytetradecanoyl-coa ⇌ H2O + Trans-Tetradec-2-enoyl-CoA  (cytosol)
   Genes: JMOCGI_01492

70. R hydroxy acyl CoA thioesterase  C140
   (R)-3-hydroxytetradecanoyl-coa + H2O → 3 Hydroxytetradecanoic acid + Coenzyme A + H+  (cytosol)
   Genes: JMOCGI_01927

71. R 3 Hydroxyacid Acyl CoA Synthetase  C142
   3 hydroxy 5Z 8Z tetradecedienic acid + ATP + Coenzyme A → 3 hydroxy 5Z 8Z tetradecedienyl CoA + AMP + Diphosphate  (cytosol)

72. 3 hydroxyacyl Coa dehydratase   3R  3 hydroxy 5Z 8Z  tetradecedienyl CoA
   3 hydroxy 5Z 8Z tetradecedienyl CoA ⇌ H2O + Trans cis cis tetradec 2 5 8 trienoyl CoA  (cytosol)
   Genes: JMOCGI_01492

73. R hydroxy acyl CoA thioesterase  C142
   3 hydroxy 5Z 8Z tetradecedienyl CoA + H2O → 3 hydroxy 5Z 8Z tetradecedienic acid + Coenzyme A + H+  (cytosol)
   Genes: JMOCGI_01927

74. R 3 Hydroxyacid Acyl CoA Synthetase  Acetylthio C40
   3 Hydroxy 4 acetylthiobutanoic acid + ATP + Coenzyme A → 3 Hydroxy 4 acetylthiobutanyl CoA + AMP + Diphosphate  (cytosol)

75. 3 hydroxyacyl Coa dehydratase   3R  3 hydroxy 4 acetylthiobutanoyl CoA
   3 Hydroxy 4 acetylthiobutanyl CoA ⇌ 4 acetylthiobut 2 enoyl CoA + H2O  (cytosol)
   Genes: JMOCGI_01492

76. R hydroxy acetylthio acyl CoA thioesterase  Acetylthio C40
   3 Hydroxy 4 acetylthiobutanyl CoA + H2O → 3 Hydroxy 4 acetylthiobutanoic acid + Coenzyme A + H+  (cytosol)
   Genes: JMOCGI_01927